Pathway: Biosynthesis of cofactors - Chromobacterium violaceum (part 2 of 2)
KEGG pathway cvi01240
Organism: Chromobacterium violaceum (Prokaryotes > Bacteria > Betaproteobacteria > Chromobacterium)
The steps and any description are KEGG's general ones. This genome's genes are matched to them by orthology.

## Cobalamin biosynthesis, anaerobic, uroporphyrinogen III => sirohydrochlorin => cobyrinate a,c-diamide (module M00924, partly present)
11) Cobalt-precorrin 7 => Cobalt-precorrin 8. Cobalt-precorrin 7 + S-Adenosyl-L-methionine <=> Cobalt-precorrin 8 + S-Adenosyl-L-homocysteine (R07775, EC 2.1.1.289). Catalysed by cobalt-precorrin-7 (C5)-methyltransferase: cobL (CV_1568).
12) Cobalt-precorrin 8 <=> Cobyrinate (R05814, EC 5.4.99.60). Catalysed by precorrin-8X/cobalt-precorrin-8 methylmutase: cbiC (CV_1567).
13) Cobyrinate => Cob(II)yrinate a,c diamide. Cobyrinate + 2 L-Glutamine + 2 ATP + 2 H2O <=> Cob(II)yrinate a,c diamide + 2 L-Glutamate + 2 ADP + 2 Orthophosphate (R05815, EC 6.3.5.11). Catalysed by cobyrinic acid a,c-diamide synthase: cobB (CV_1556).

## Riboflavin biosynthesis, plants and bacteria, GTP => riboflavin/FMN/FAD (module M00125, partly present)
1) GTP => 2,5-Diamino-6-(5-phospho-D-ribosylamino)pyrimidin-4(3H)-one. GTP + 4 H2O <=> Formate + 2,5-Diamino-6-(5-phospho-D-ribosylamino)pyrimidin-4(3H)-one + 2 Orthophosphate (R00425, EC 3.5.4.25). Catalysed by GTP cyclohydrolase II: ribA (CV_2005); 3,4-dihydroxy 2-butanone 4-phosphate synthase / GTP cyclohydrolase II: ribAB (CV_2389).
2) 2,5-Diamino-6-(5-phospho-D-ribosylamino)pyrimidin-4(3H)-one => 5-Amino-6-(5'-phosphoribosylamino)uracil. 2,5-Diamino-6-(5-phospho-D-ribosylamino)pyrimidin-4(3H)-one + H2O <=> 5-Amino-6-(5'-phosphoribosylamino)uracil + Ammonia (R03459, EC 3.5.4.26). Catalysed by diaminohydroxyphosphoribosylaminopyrimidine deaminase / 5-amino-6-(5-phosphoribosylamino)uracil reductase: ribD (CV_1290).
3) 5-Amino-6-(5'-phosphoribosylamino)uracil => 5-Amino-6-(5'-phospho-D-ribitylamino)uracil. 5-Amino-6-(5'-phospho-D-ribitylamino)uracil + NADP+ <=> 5-Amino-6-(5'-phosphoribosylamino)uracil + NADPH + H+ (R03458, EC 1.1.1.193). Catalysed by diaminohydroxyphosphoribosylaminopyrimidine deaminase / 5-amino-6-(5-phosphoribosylamino)uracil reductase: ribD.
4) 5-Amino-6-(5'-phospho-D-ribitylamino)uracil => 5-Amino-6-(1-D-ribitylamino)uracil. Reaction R07280. No gene is listed for this step.
5) New starting compound: D-Ribulose 5-phosphate => L-3,4-Dihydroxybutan-2-one 4-phosphate. D-Ribulose 5-phosphate <=> L-3,4-Dihydroxybutan-2-one 4-phosphate + Formate (R07281, EC 4.1.99.12). Catalysed by 3,4-dihydroxy 2-butanone 4-phosphate synthase: ribB (CV_4216); 3,4-dihydroxy 2-butanone 4-phosphate synthase / GTP cyclohydrolase II: ribAB.
6) 5-Amino-6-(1-D-ribitylamino)uracil + L-3,4-Dihydroxybutan-2-one 4-phosphate => 6,7-Dimethyl-8-(D-ribityl)lumazine. 5-Amino-6-(1-D-ribitylamino)uracil + L-3,4-Dihydroxybutan-2-one 4-phosphate <=> 6,7-Dimethyl-8-(D-ribityl)lumazine + 2 H2O + Orthophosphate (R04457, EC 2.5.1.78). Catalysed by 6,7-dimethyl-8-ribityllumazine synthase: ribH (CV_2390).
7) 6,7-Dimethyl-8-(D-ribityl)lumazine => Riboflavin. 2 6,7-Dimethyl-8-(D-ribityl)lumazine <=> Riboflavin + 5-Amino-6-(1-D-ribitylamino)uracil (R00066, EC 2.5.1.9). Catalysed by riboflavin synthase: ribE (CV_2387), CV_4217.
8) Riboflavin => FMN. ATP + Riboflavin <=> ADP + FMN (R00549, EC 2.7.1.26). Catalysed by riboflavin kinase / FMN adenylyltransferase: ribF (CV_3570).
9) FMN => FAD. ATP + FMN <=> Diphosphate + FAD (R00161, EC 2.7.7.2). Catalysed by riboflavin kinase / FMN adenylyltransferase: ribF.

## Ubiquinone biosynthesis, prokaryotes, chorismate (+ polyprenyl-PP) => ubiquinol (module M00117, partly present)
1) Chorismate <=> 4-Hydroxybenzoate. Reaction R01302. No gene is listed for this step.
2) 4-Hydroxybenzoate + all-trans-Polyprenyl diphosphate => 4-Hydroxy-3-polyprenylbenzoate. all-trans-Polyprenyl diphosphate + 4-Hydroxybenzoate <=> 4-Hydroxy-3-polyprenylbenzoate + Diphosphate (R05000, EC 2.5.1.39). Catalysed by 4-hydroxybenzoate polyprenyltransferase: ubiA (CV_3608).
3) 4-Hydroxy-3-polyprenylbenzoate => 2-Polyprenylphenol. 2-Polyprenylphenol + CO2 <=> 4-Hydroxy-3-polyprenylbenzoate (R04985, EC 4.1.1.98). Catalysed by 4-hydroxy-3-polyprenylbenzoate decarboxylase: CV_4104; flavin prenyltransferase: ubiX (CV_3337).
4) 2-Polyprenylphenol => 2-Polyprenyl-6-hydroxyphenol. 2-Polyprenylphenol + NADPH + H+ + Oxygen <=> 2-Polyprenyl-6-hydroxyphenol + NADP+ + H2O (R08768, EC 1.14.13.240). Catalysed by 2-polyprenylphenol 6-hydroxylase: visC (CV_3120).
5) 2-Polyprenyl-6-hydroxyphenol => 2-Polyprenyl-6-methoxyphenol. 2-Polyprenyl-6-hydroxyphenol + S-Adenosyl-L-methionine <=> 2-Polyprenyl-6-methoxyphenol + S-Adenosyl-L-homocysteine (R08769, EC 2.1.1.222). Catalysed by 2-polyprenyl-6-hydroxyphenyl methylase / 3-demethylubiquinone-9 3-methyltransferase: ubiG (CV_1031).
6) 2-Polyprenyl-6-methoxyphenol => 2-Methoxy-6-all-trans-polyprenyl-1,4-benzoquinol. 2-Polyprenyl-6-methoxyphenol + Oxygen <=> 2-Methoxy-6-all-trans-polyprenyl-1,4-benzoquinol + H2O (R12658, EC 1.14.13.-). Catalysed by 2-octaprenyl-6-methoxyphenol hydroxylase: ubiH (CV_3121).
7) 2-Methoxy-6-all-trans-polyprenyl-1,4-benzoquinol => 5-Methoxy-2-methyl-3-(all-trans-polyprenyl)benzene-1,4-diol. S-Adenosyl-L-methionine + 2-Methoxy-6-all-trans-polyprenyl-1,4-benzoquinol <=> S-Adenosyl-L-homocysteine + 5-Methoxy-2-methyl-3-(all-trans-polyprenyl)benzene-1,4-diol (R09737, EC 2.1.1.201). Catalysed by demethylmenaquinone methyltransferase / 2-methoxy-6-polyprenyl-1,4-benzoquinol methylase: ubiE (CV_0989).
8) 5-Methoxy-2-methyl-3-(all-trans-polyprenyl)benzene-1,4-diol => 3-Demethylubiquinol. 5-Methoxy-2-methyl-3-(all-trans-polyprenyl)benzene-1,4-diol + Reduced acceptor + Oxygen <=> 3-Demethylubiquinol + Acceptor + H2O (R12067, EC 1.14.99.60). Catalysed by 3-demethoxyubiquinol 3-hydroxylase: ubiF (CV_1132); 3-demethoxyubiquinol 3-hydroxylase: CV_3371.
9) 3-Demethylubiquinol => Ubiquinol. S-Adenosyl-L-methionine + 3-Demethylubiquinol <=> S-Adenosyl-L-homocysteine + Ubiquinol (R12657, EC 2.1.1.64). Catalysed by 2-polyprenyl-6-hydroxyphenyl methylase / 3-demethylubiquinone-9 3-methyltransferase: ubiG.

## Heme biosynthesis, bacteria, glutamyl-tRNA => coproporphyrin III => heme (module M00926, partly present)
1) L-Glutamyl-tRNA(Glu) => (S)-4-Amino-5-oxopentanoate. Reaction R04109 (hemA), as in step 2 of module M00121.
2) (S)-4-Amino-5-oxopentanoate => 5-Aminolevulinate. Reaction R02272 (hemL, CV_2819), as in step 3 of module M00121.
3) 5-Aminolevulinate => Porphobilinogen. Reaction R00036 (hemB), as in step 4 of module M00121.
4) Porphobilinogen => Hydroxymethylbilane. Reaction R00084 (hemC), as in step 5 of module M00121.
5) Hydroxymethylbilane => Uroporphyrinogen III. Reaction R03165 (hemD), as in step 6 of module M00121.
6) Uroporphyrinogen III => Coproporphyrinogen III. Reaction R03197 (hemE), as in step 7 of module M00121.
7) Coproporphyrinogen III => Coproporphyrin III. Coproporphyrinogen III + 3 Oxygen <=> Coproporphyrin III + 3 Hydrogen peroxide (R04178, EC 1.3.3.15). Catalysed by protoporphyrinogen/coproporphyrinogen III oxidase: hemG.
8) Coproporphyrin III => Fe-coproporphyrin III. Fe-coproporphyrin III + 2 H+ <=> Coproporphyrin III + Fe2+ (R11329, EC 4.99.1.9). Catalysed by protoporphyrin/coproporphyrin ferrochelatase: hemH.
9) Fe-coproporphyrin III => Heme. Reaction R11522. No gene is listed for this step.

## Ubiquinone biosynthesis, O2-independent, prokaryotes, chorismate (+ polyprenyl-PP) => ubiquinol (module M00989, partly present)
1) Chorismate <=> 4-Hydroxybenzoate. Reaction R01302. No gene is listed for this step.
2) 4-Hydroxybenzoate + all-trans-Polyprenyl diphosphate => 4-Hydroxy-3-polyprenylbenzoate. Reaction R05000 (ubiA), as in step 2 of module M00117.
3) 4-Hydroxy-3-polyprenylbenzoate => 2-Polyprenylphenol. Reaction R04985 (CV_4104, ubiX), as in step 3 of module M00117.
4) 2-Polyprenylphenol => 2-Polyprenyl-6-hydroxyphenol. 2-Polyprenylphenol + Prephenate + Acceptor <=> 2-Polyprenyl-6-hydroxyphenol + Phenylpyruvate + CO2 + Reduced acceptor (R13439, EC 1.97.1.15). Catalysed by 2-(all-trans-polyprenyl)phenol 6-hydroxylase (prephenate) UbiU: CV_4084; 2-(all-trans-polyprenyl)phenol 6-hydroxylase (prephenate) UbiV: CV_4085.
5) 2-Polyprenyl-6-hydroxyphenol => 2-Polyprenyl-6-methoxyphenol. Reaction R08769 (ubiG), as in step 5 of module M00117.
6) 2-Polyprenyl-6-methoxyphenol => 2-Methoxy-6-all-trans-polyprenyl-1,4-benzoquinol. 2-Polyprenyl-6-methoxyphenol + Prephenate + Acceptor <=> 2-Methoxy-6-all-trans-polyprenyl-1,4-benzoquinol + Phenylpyruvate + CO2 + Reduced acceptor (R13440, EC 1.97.1.15). Catalysed by 2-(all-trans-polyprenyl)phenol 6-hydroxylase (prephenate) UbiU: CV_4084; 2-(all-trans-polyprenyl)phenol 6-hydroxylase (prephenate) UbiV: CV_4085.
7) 2-Methoxy-6-all-trans-polyprenyl-1,4-benzoquinol => 5-Methoxy-2-methyl-3-(all-trans-polyprenyl)benzene-1,4-diol. Reaction R09737 (ubiE), as in step 7 of module M00117.
8) 5-Methoxy-2-methyl-3-(all-trans-polyprenyl)benzene-1,4-diol => 3-Demethylubiquinol. 5-Methoxy-2-methyl-3-(all-trans-polyprenyl)benzene-1,4-diol + Prephenate + Acceptor <=> 3-Demethylubiquinol + Phenylpyruvate + CO2 + Reduced acceptor (R13441, EC 1.97.1.15). Catalysed by 2-(all-trans-polyprenyl)phenol 6-hydroxylase (prephenate) UbiU: CV_4084; 2-(all-trans-polyprenyl)phenol 6-hydroxylase (prephenate) UbiV: CV_4085.
9) 3-Demethylubiquinol => Ubiquinol. Reaction R12657 (ubiG), as in step 9 of module M00117.

## Thiamine biosynthesis, prokaryotes, AIR (+ DXP/tyrosine) => TMP/TPP (module M00127, partly present)
1) Sulfur-carrier protein => Adenylyl-[sulfur-carrier protein]. Reaction R07459. No gene is listed for this step.
2) Adenylyl-[sulfur-carrier protein] => Thiocarboxy-[sulfur-carrier protein]. Reaction R07461. No gene is listed for this step.
3) New starting compound: L-Tyrosine => Iminoglycine. Reaction R10246. No gene is listed for this step.
4) 1-Deoxy-D-xylulose 5-phosphate + Iminoglycine + Thiocarboxy-[sulfur-carrier protein] => 2-[(2R,5Z)-2-Carboxy-4-methylthiazol-5(2H)-ylidene]ethyl phosphate. 1-Deoxy-D-xylulose 5-phosphate + Iminoglycine + Thiocarboxy-[sulfur-carrier protein] <=> 2-[(2R,5Z)-2-Carboxy-4-methylthiazol-5(2H)-ylidene]ethyl phosphate + Sulfur-carrier protein + 2 H2O (R10247, EC 2.8.1.10). Catalysed by thiazole synthase: thiG (CV_3766).
5) 2-[(2R,5Z)-2-Carboxy-4-methylthiazol-5(2H)-ylidene]ethyl phosphate => 2-(2-Carboxy-4-methylthiazol-5-yl)ethyl phosphate. Reaction R09977. No gene is listed for this step.
6) New starting compound: Aminoimidazole ribotide => 4-Amino-2-methyl-5-(phosphooxymethyl)pyrimidine. Aminoimidazole ribotide + S-Adenosyl-L-methionine <=> 4-Amino-2-methyl-5-(phosphooxymethyl)pyrimidine + 5'-Deoxyadenosine + L-Methionine + Formate + CO (R03472, EC 4.1.99.17). Catalysed by phosphomethylpyrimidine synthase: thiC (CV_0235).
7) 4-Amino-2-methyl-5-(phosphooxymethyl)pyrimidine => 4-Amino-5-hydroxymethyl-2-methylpyrimidine diphosphate. ATP + 4-Amino-2-methyl-5-(phosphooxymethyl)pyrimidine <=> ADP + 4-Amino-5-hydroxymethyl-2-methylpyrimidine diphosphate (R04509, EC 2.7.4.7). Catalysed by hydroxymethylpyrimidine/phosphomethylpyrimidine kinase: thiD (CV_0151).
8) 4-Amino-5-hydroxymethyl-2-methylpyrimidine diphosphate + 2-(2-Carboxy-4-methylthiazol-5-yl)ethyl phosphate => Thiamin monophosphate. 4-Amino-5-hydroxymethyl-2-methylpyrimidine diphosphate + 2-(2-Carboxy-4-methylthiazol-5-yl)ethyl phosphate <=> Thiamin monophosphate + Diphosphate + CO2 (R10712, EC 2.5.1.3). Catalysed by thiamine-phosphate pyrophosphorylase: CV_0150.
9) Thiamin monophosphate => Thiamin diphosphate. ATP + Thiamin monophosphate <=> ADP + Thiamin diphosphate (R00617, EC 2.7.4.16). Catalysed by thiamine-monophosphate kinase: thiL (CV_2392).

## Pyridoxal phosphate biosynthesis, erythrose-4P => pyridoxal-P (module M00124, partly present)
1) D-Erythrose 4-phosphate <=> 4-Phospho-D-erythronate. Reaction R01825. No gene is listed for this step.
2) 4-Phospho-D-erythronate <=> 2-Oxo-3-hydroxy-4-phosphobutanoate. Reaction R04210. No gene is listed for this step.
3) 2-Oxo-3-hydroxy-4-phosphobutanoate <=> O-Phospho-4-hydroxy-L-threonine. O-Phospho-4-hydroxy-L-threonine + 2-Oxoglutarate <=> 2-Oxo-3-hydroxy-4-phosphobutanoate + L-Glutamate (R05085, EC 2.6.1.52). Catalysed by phosphoserine aminotransferase: serC (CV_2301).
4) O-Phospho-4-hydroxy-L-threonine => 2-Amino-3-oxo-4-phosphonooxybutyrate. O-Phospho-4-hydroxy-L-threonine + NAD+ <=> 2-Amino-3-oxo-4-phosphonooxybutyrate + NADH + H+ (R05681, EC 1.1.1.262). Catalysed by 4-hydroxythreonine-4-phosphate dehydrogenase: pdxA (CV_4231).
5) 2-Amino-3-oxo-4-phosphonooxybutyrate => 3-Amino-2-oxopropyl phosphate. 2-Amino-3-oxo-4-phosphonooxybutyrate <=> 3-Amino-2-oxopropyl phosphate + CO2 (R07406, EC 1.1.1.262). Catalysed by 4-hydroxythreonine-4-phosphate dehydrogenase: pdxA.
6) 3-Amino-2-oxopropyl phosphate => Pyridoxine phosphate. 3-Amino-2-oxopropyl phosphate + 1-Deoxy-D-xylulose 5-phosphate <=> Pyridoxine phosphate + Orthophosphate + 2 H2O (R05838, EC 2.6.99.2). Catalysed by pyridoxine 5-phosphate synthase: pdxJ (CV_2070).
7) Pyridoxine phosphate => Pyridoxal phosphate. Pyridoxine phosphate + Oxygen <=> Hydrogen peroxide + Pyridoxal phosphate (R00278, EC 1.4.3.5). Catalysed by pyridoxamine 5'-phosphate oxidase: pdxH (CV_0059).

## Pantothenate biosynthesis, valine/L-aspartate => pantothenate (module M00119, partly present)
1) L-Valine <=> 3-Methyl-2-oxobutanoic acid. L-Valine + 2-Oxoglutarate <=> 3-Methyl-2-oxobutanoic acid + L-Glutamate (R01214, EC 2.6.1.42). Catalysed by branched-chain amino acid aminotransferase: ilvE (CV_2094).
2) 3-Methyl-2-oxobutanoic acid => 2-Dehydropantoate. 5,10-Methylenetetrahydrofolate + 3-Methyl-2-oxobutanoic acid + H2O <=> Tetrahydrofolate + 2-Dehydropantoate (R01226, EC 2.1.2.11). Catalysed by 3-methyl-2-oxobutanoate hydroxymethyltransferase: panB (CV_1635), CV_3290.
3) 2-Dehydropantoate => (R)-Pantoate. Reaction R02472. No gene is listed for this step.
4) New starting compound: L-Aspartate => beta-Alanine. L-Aspartate <=> beta-Alanine + CO2 (R00489, EC 4.1.1.11). Catalysed by aspartate 1-decarboxylase: panD (CV_1637).
5) (R)-Pantoate + beta-Alanine => Pantothenate. ATP + (R)-Pantoate + beta-Alanine <=> AMP + Diphosphate + Pantothenate (R02473, EC 6.3.2.1). Catalysed by pantoate--beta-alanine ligase: panC (CV_1636).

## C1-unit interconversion, prokaryotes (module M00140, partly present)
1) Tetrahydrofolate => 5,10-Methylenetetrahydrofolate. 5,10-Methylenetetrahydrofolate + Glycine + H2O <=> Tetrahydrofolate + L-Serine (R00945, EC 2.1.2.1). Catalysed by glycine hydroxymethyltransferase: glyA (CV_1286).
2) 5,10-Methylenetetrahydrofolate <=> 5,10-Methenyltetrahydrofolate. 5,10-Methylenetetrahydrofolate + NADP+ <=> 5,10-Methenyltetrahydrofolate + NADPH (R01220, EC 1.5.1.5). Catalysed by methylenetetrahydrofolate dehydrogenase (NADP+) / methenyltetrahydrofolate cyclohydrolase: folD (CV_1925).
3) 5,10-Methenyltetrahydrofolate <=> 10-Formyltetrahydrofolate. 5,10-Methenyltetrahydrofolate + H2O <=> 10-Formyltetrahydrofolate + H+ (R01655, EC 3.5.4.9). Catalysed by methylenetetrahydrofolate dehydrogenase (NADP+) / methenyltetrahydrofolate cyclohydrolase: folD.
4) 10-Formyltetrahydrofolate => Tetrahydrofolate. Reaction R00943. No gene is listed for this step.

## Further reactions
  Precorrin 2 => Precorrin 3A. S-Adenosyl-L-methionine + Precorrin 2 <=> S-Adenosyl-L-homocysteine + Precorrin 3A + H+ (R03948, EC 2.1.1.130). Catalysed by precorrin-2/cobalt-factor-2 C20-methyltransferase: cbiL.
  Precorrin 4 => Precorrin 5. S-Adenosyl-L-methionine + Precorrin 4 <=> S-Adenosyl-L-homocysteine + Precorrin 5 (R05181, EC 2.1.1.133). Catalysed by precorrin-4/cobalt-precorrin-4 C11-methyltransferase: cbiF.
  Precorrin 8X <=> Hydrogenobyrinate (R05177, EC 5.4.99.61). Catalysed by precorrin-8X/cobalt-precorrin-8 methylmutase: cbiC.
  Hydrogenobyrinate => Hydrogenobyrinate a,c diamide. Hydrogenobyrinate + 2 L-Glutamine + 2 ATP + 2 H2O <=> Hydrogenobyrinate a,c diamide + 2 Orthophosphate + 2 L-Glutamate + 2 ADP (R05224, EC 6.3.5.9). Catalysed by cobyrinic acid a,c-diamide synthase: cobB.
  Hydrogenobyrinate a,c diamide => Cob(II)yrinate a,c diamide. Hydrogenobyrinate a,c diamide + Cobalt ion + ATP + H2O <=> Cob(II)yrinate a,c diamide + Orthophosphate + ADP + H+ (R05227, EC 6.6.1.2). Catalysed by cobaltochelatase CobN: cobN (CV_1571).
  Demethylmenaquinol => Menaquinol. Demethylmenaquinol + S-Adenosyl-L-methionine <=> Menaquinol + S-Adenosyl-L-homocysteine (R09736, EC 2.1.1.163). Catalysed by demethylmenaquinone methyltransferase / 2-methoxy-6-polyprenyl-1,4-benzoquinol methylase: ubiE.
  D-Fructose 6-phosphate => D-Mannose 6-phosphate. D-Mannose 6-phosphate <=> D-Fructose 6-phosphate (R00772, EC 5.3.1.8). Catalysed by mannose-6-phosphate isomerase: manA (CV_2312).
  Glycine => 5-Aminolevulinate. Succinyl-CoA + Glycine <=> 5-Aminolevulinate + CoA + CO2 (R00830, EC 2.3.1.37). Catalysed by 5-aminolevulinate synthase: CV_0803.
  D-Glucose 1-phosphate => UDP-glucose. UTP + D-Glucose 1-phosphate <=> Diphosphate + UDP-glucose (R00289, EC 2.7.7.9). Catalysed by UTP--glucose-1-phosphate uridylyltransferase: galU (CV_3901).
  UDP-glucose => UDP-glucuronate. UDP-glucose + H2O + 2 NAD+ <=> UDP-glucuronate + 2 NADH + 2 H+ (R00286, EC 1.1.1.22). Catalysed by UDPglucose 6-dehydrogenase: ugd (CV_3041).
  Thiamin monophosphate => Thiamine. Thiamin monophosphate + H2O <=> Thiamine + Orthophosphate (R02135, EC 3.1.3.1). Catalysed by alkaline phosphatase: phoA2, phoA1.
  D-Glyceraldehyde 3-phosphate => (5-Formylfuran-3-yl)methyl phosphate. (5-Formylfuran-3-yl)methyl phosphate + Orthophosphate + 2 H2O <=> 2 D-Glyceraldehyde 3-phosphate (R10935, EC 4.2.3.153). Catalysed by (5-formylfuran-3-yl)methyl phosphate synthase: CV_3961.
  (2R)-O-Phospho-3-sulfolactate => (2R)-3-Sulfolactate. (2R)-O-Phospho-3-sulfolactate + H2O <=> (2R)-3-Sulfolactate + Orthophosphate (R05789, EC 3.1.3.71). Catalysed by 2-phosphosulfolactate phosphatase: CV_4323.
  8-Amino-7-(carboxyamino)nonanoate => Dethiobiotin. 8-Amino-7-(carboxyamino)nonanoate + ATP <=> Dethiobiotin + ADP + Orthophosphate (R12934, EC 6.3.3.3). Catalysed by dethiobiotin synthetase: bioD.
  4-Amino-4-deoxychorismate => 4-Aminobenzoate. 4-Amino-4-deoxychorismate <=> 4-Aminobenzoate + Pyruvate (R05553, EC 4.1.3.38). Catalysed by 4-amino-4-deoxychorismate lyase: pabC (CV_3410).
  Phylloquinone => Phylloquinol. Phylloquinone + NADH + H+ <=> Phylloquinol + NAD+ (R03816, EC 1.6.5.2). Catalysed by NAD(P)H dehydrogenase (quinone): wrbA (CV_0809), CV_2794.
  Heme => Heme O. Heme + H2O + trans,trans-Farnesyl diphosphate <=> Heme O + Diphosphate (R07411, EC 2.5.1.141). Catalysed by heme o synthase: ctaB (CV_0607), cyoE (CV_3992).
  Heme O => Heme A. Heme O + H2O + 2 Acceptor <=> Heme A + 2 Reduced acceptor (R07412, EC 1.17.99.9). Catalysed by heme a synthase: ctaA (CV_0606).
  GTP => 7,8-Dihydroneopterin 3'-triphosphate. GTP + H2O <=> 7,8-Dihydroneopterin 3'-triphosphate + Formate (R00424, EC 3.5.4.16). Catalysed by GTP cyclohydrolase IA: folE, mtrA.
  7,8-Dihydroneopterin 3'-triphosphate => 6-Pyruvoyltetrahydropterin. 7,8-Dihydroneopterin 3'-triphosphate <=> 6-Pyruvoyltetrahydropterin + Triphosphate (R04286, EC 4.2.3.12). Catalysed by 6-pyruvoyltetrahydropterin/6-carboxytetrahydropterin synthase: CV_3508.
  4-Methyl-5-(2-phosphooxyethyl)thiazole + 4-Amino-5-hydroxymethyl-2-methylpyrimidine diphosphate => Thiamin monophosphate. 4-Amino-5-hydroxymethyl-2-methylpyrimidine diphosphate + 4-Methyl-5-(2-phosphooxyethyl)thiazole <=> Diphosphate + Thiamin monophosphate (R03223, EC 2.5.1.3). Catalysed by thiamine-phosphate pyrophosphorylase: CV_0150.
  Menaquinone => Menaquinol. Menaquinone + H+ + NADH <=> Menaquinol + NAD+ (R02964, EC 1.6.5.2). Catalysed by NAD(P)H dehydrogenase (quinone): wrbA, CV_2794.
  NAD+ => NADP+. ATP + NAD+ <=> ADP + NADP+ (R00104, EC 2.7.1.23). Catalysed by NAD+ kinase: CV_2322.
  6-Hydroxymethyl-7,8-dihydropterin diphosphate => N-[(7,8-Dihydropterin-6-yl)methyl]-4-(beta-D-ribofuranosyl)aniline 5'-phosphate. 6-Hydroxymethyl-7,8-dihydropterin diphosphate + 4-(beta-D-Ribofuranosyl)aniline 5'-phosphate <=> N-[(7,8-Dihydropterin-6-yl)methyl]-4-(beta-D-ribofuranosyl)aniline 5'-phosphate + Diphosphate (R10339, EC 2.5.1.105). Catalysed by 7,8-dihydropterin-6-yl-methyl-4-(beta-D-ribofuranosyl)aminobenzene 5'-phosphate synthase: CV_1341.
  Dihydrofolate <=> Folate. Dihydrofolate + NAD+ <=> Folate + NADH + H+ (R02235, EC 1.5.1.3). Catalysed by dihydrofolate reductase: folA.
  Folate => Tetrahydrofolate. Tetrahydrofolate + 2 NAD+ <=> Folate + 2 NADH + 2 H+ (R00937, EC 1.5.1.3). Catalysed by dihydrofolate reductase: folA.
  Tetrahydrofolate <=> THF-L-glutamate. ATP + Tetrahydrofolate + L-Glutamate <=> ADP + Orthophosphate + THF-L-glutamate (R00942, EC 6.3.2.17). Catalysed by dihydrofolate synthase / folylpolyglutamate synthase: folC.
  Folate => Tetrahydrofolate. Tetrahydrofolate + 2 NADP+ <=> Folate + 2 NADPH + 2 H+ (R00940, EC 1.5.1.3). Catalysed by dihydrofolate reductase: folA.
  Dihydrofolate <=> Folate. Dihydrofolate + NADP+ <=> Folate + NADPH + H+ (R02236, EC 1.5.1.3). Catalysed by dihydrofolate reductase: folA.
  UDP-glucuronate <=> UDP-D-galacturonate (R01385, EC 5.1.3.6). Catalysed by UDP-glucuronate 4-epimerase: CV_0819.
  4-Amino-5-hydroxymethyl-2-methylpyrimidine => 4-Amino-2-methyl-5-(phosphooxymethyl)pyrimidine. ATP + 4-Amino-5-hydroxymethyl-2-methylpyrimidine <=> ADP + 4-Amino-2-methyl-5-(phosphooxymethyl)pyrimidine (R03471, EC 2.7.1.49). Catalysed by hydroxymethylpyrimidine/phosphomethylpyrimidine kinase: thiD.
  Enzyme N6-(dihydrolipoyl)lysine <=> Enzyme N6-(lipoyl)lysine. Enzyme N6-(dihydrolipoyl)lysine + NAD+ <=> Enzyme N6-(lipoyl)lysine + NADH + H+ (R07618, EC 1.8.1.4). Catalysed by dihydrolipoyl dehydrogenase: lpdA1 (CV_0528), lpdA2 (CV_1074), CV_2037.
  L-Methionine => S-Adenosyl-L-methionine. Orthophosphate + Diphosphate + S-Adenosyl-L-methionine <=> ATP + L-Methionine + H2O (R00177, EC 2.5.1.6). Catalysed by S-adenosylmethionine synthetase: metK (CV_0963).
  Nicotinamide => Nicotinate. Nicotinamide + H2O <=> Nicotinate + Ammonia (R01268, EC 3.5.1.19). Catalysed by nicotinamidase/pyrazinamidase: pncA (CV_1264).
  Nicotinate => Nicotinate D-ribonucleotide. Nicotinate D-ribonucleotide + Diphosphate + ADP + Orthophosphate <=> Nicotinate + 5-Phospho-alpha-D-ribose 1-diphosphate + ATP + H2O + H+ (R01724, EC 6.3.4.21). Catalysed by nicotinate phosphoribosyltransferase: pncB (CV_3422).
  Cob(I)alamin => Cobamide coenzyme. ATP + Cob(I)alamin <=> Triphosphate + Cobamide coenzyme (R01492, EC 2.5.1.17). Catalysed by cob(I)alamin adenosyltransferase: CV_2911; cob(I)alamin adenosyltransferase: btuR.
  Biopterin => Tetrahydrobiopterin. Tetrahydrobiopterin + 2 NADP+ <=> Biopterin + 2 NADPH + 2 H+ (R01812, EC 1.5.1.33). Catalysed by pteridine reductase: CV_4132.
  3-(4-Hydroxyphenyl)pyruvate => Homogentisate. 3-(4-Hydroxyphenyl)pyruvate + Oxygen <=> Homogentisate + CO2 (R02521, EC 1.13.11.27). Catalysed by 4-hydroxyphenylpyruvate dioxygenase: hpd (CV_0969).
  L-Cysteine => [Enzyme]-S-sulfanylcysteine. [Enzyme]-cysteine + L-Cysteine <=> [Enzyme]-S-sulfanylcysteine + L-Alanine (R07460, EC 2.8.1.7). Catalysed by cysteine desulfurase: nifS (CV_1094).
  Reduced FMN => Dimethylbenzimidazole. Reduced FMN + Oxygen <=> Dimethylbenzimidazole + D-Erythrose 4-phosphate + H2O (R09083, EC 1.13.11.79). Catalysed by 5,6-dimethylbenzimidazole synthase: CV_1555.
  Biopterin => 7,8-Dihydrobiopterin. 7,8-Dihydrobiopterin + NADP+ <=> Biopterin + NADPH + H+ (R12644, EC 1.5.1.33). Catalysed by pteridine reductase: CV_4132.
  7,8-Dihydrobiopterin => Tetrahydrobiopterin. Tetrahydrobiopterin + NADP+ <=> 7,8-Dihydrobiopterin + NADPH + H+ (R11765, EC 1.5.1.3, 1.5.1.33). Catalysed by dihydrofolate reductase: folA; pteridine reductase: CV_4132.
  THF-polyglutamate <=> THF-polyglutamate. ATP + THF-polyglutamate(n) + L-Glutamate <=> ADP + Orthophosphate + THF-polyglutamate(n+1) (R04241, EC 6.3.2.17). Catalysed by dihydrofolate synthase / folylpolyglutamate synthase: folC.

## Other genes on the map
  CV_4086: conserved hypothetical protein [K24843]

## Modules complete in this genome
  Tetrahydrofolate biosynthesis, GTP => THF (M00126)
  Adenine ribonucleotide biosynthesis, IMP => ADP,ATP (M00049)
  De novo pyrimidine biosynthesis, glutamine (+ PRPP) => UMP (M00051)
  Pyrimidine ribonucleotide biosynthesis, UMP => UDP/UTP,CDP/CTP (M00052)
  NAD biosynthesis, aspartate => quinolinate => NAD (M00115)
  Glutathione biosynthesis, glutamate => glutathione (M00118)
  Coenzyme A biosynthesis, pantothenate => CoA (M00120)
  Heme biosynthesis, plants and bacteria, glutamate => heme (M00121)
  Cobalamin biosynthesis, cobyrinate a,c-diamide => cobalamin (M00122)
  Biotin biosynthesis, pimeloyl-ACP/CoA => biotin (M00123)
  Pimeloyl-ACP biosynthesis, BioC-BioH pathway, malonyl-ACP => pimeloyl-ACP (M00572)
  Heme biosynthesis, animals and fungi, glycine => heme (M00868)
  Siroheme biosynthesis, glutamyl-tRNA => siroheme (M00846)
  Lipoic acid biosynthesis, plants and bacteria, octanoyl-ACP => dihydrolipoyl-E2/H (M00881)
  Molybdenum cofactor biosynthesis, GTP => molybdenum cofactor (M00880)
